Isoquinoline alkaloid biosynthesis in Paracoccus denitrificans
Subsystem of Paracoccus_lumpedNitrification_completeMedia (Riemer1818/cattlelyst_models_2021), a genome-scale metabolic model of Paracoccus denitrificans. It holds 4 reactions and 2 genes.
The model file names no subsystems; reactions are grouped by the subsystem or pathway that their identifiers have in BiGG, VMH, KEGG or MetaCyc, so a group may be only a fragment of its pathway.

1. (S)-Tetrahydrocolumbamine:oxigen oxidoreductase, EC 1.3.3.8
   2 O2 + H+ + Isocorypalmine <-> 2 H2O2 + Columbamine  (cytosol_0)
   Genes: fig|266.10.peg.3725

2. reticuline NADP plus oxidoreductase, EC 1.5.1.27
   NADPH + 1,2-Dehydroreticuline <-> NADP + (R)-Reticuline  (cytosol_0)
   Genes: fig|266.10.peg.4372

3. tetrahydropalmatine:oxygen oxidoreductase, EC 1.3.3.8
   2 O2 + H+ + Tetrahydropalmatine <-> 2 H2O2 + Palmatine  (cytosol_0)
   Genes: fig|266.10.peg.3725

4. (S)-Tetrahydroberberine:oxigen oxidoreductase, EC 1.3.3.8
   2 O2 + H+ + (S)-Canadine <-> 2 H2O2 + Berberine  (cytosol_0)
   Genes: fig|266.10.peg.3725